Transport, extracellular in Latilactobacillus curvatus
Subsystem of Latilactobacillus_curvatus_ELA214061_testmultiplegenomes (TheMEMOLab/SalmonMicrobialGenomeAtlas_SMGA), a genome-scale metabolic model of Latilactobacillus curvatus. It holds 104 reactions and 84 genes.

1. 1,2 diacylglycerol transport (extracellular to cytoplasm, n-C18:0)
   1,2-Diacyl-sn-glycerol (dioctadecanoyl, n-C18:0) [extracellular space] -> 1,2-Diacyl-sn-glycerol (dioctadecanoyl, n-C18:0) [cytosol]

2. 4-Hydroxybenzoate transport via proton symport
   4-hydroxybenzoate [extracellular space] + H+ [extracellular space] <-> 4-hydroxybenzoate [cytosol] + H+ [cytosol]

3. Acetaldehyde Reversible Transport
   Acetaldehyde [extracellular space] <-> Acetaldehyde [cytosol]

4. N-Acetyl-D-glucosamine transport via PEP:Pyr PTS
   N-acetyl-D-glucosamine [extracellular space] + Phosphoenolpyruvate [cytosol] -> N-acetyl-D-glucosamine 6-phosphate(2-) [cytosol] + Pyruvate [cytosol]
   Genes: Latilactobacillus_curvatus_ELA214061__testmultiplegenomes.RAST.CDS.293 and Latilactobacillus_curvatus_ELA214061__testmultiplegenomes.RAST.CDS.1336

5. acetate transporter
   Acetate [extracellular space] <-> Acetate [cytosol]

6. Transport of S-adenosyl-L-homocysteine, secretion
   S-Adenosyl-L-homocysteine [cytosol] -> S-Adenosyl-L-homocysteine [extracellular space]

7. Allatoin transport in via proton symport
   Allantoin [extracellular space] + H+ [extracellular space] <-> Allantoin [cytosol] + H+ [cytosol]
   Genes: Latilactobacillus_curvatus_ELA214061__testmultiplegenomes.RAST.CDS.278

8. D-arabinose reversible transport
   D-Arabinose [extracellular space] <-> D-Arabinose [cytosol]

9. arbutin transport via PEP:Pyr PTS
   Arbutin [extracellular space] + Phosphoenolpyruvate [cytosol] -> Arbutin 6-phosphate [cytosol] + Pyruvate [cytosol]
   Genes: Latilactobacillus_curvatus_ELA214061__testmultiplegenomes.RAST.CDS.1336

10. L-arabinose transport via ABC system, EC 3.6.3.17
   L-arabinose [extracellular space] + ATP [cytosol] + H2O [cytosol] -> ADP [cytosol] + L-arabinose [cytosol] + H+ [cytosol] + phosphate [cytosol]
   Genes: Latilactobacillus_curvatus_ELA214061__testmultiplegenomes.RAST.CDS.1400

11. L arginine transport in via proton symport
   L-arginine [extracellular space] + H+ [extracellular space] -> L-arginine [cytosol] + H+ [cytosol]

12. Y+Lat2 Utilized Transport
   L-arginine [extracellular space] + Ornithine [cytosol] <-> L-arginine [cytosol] + Ornithine [extracellular space]
   Genes: Latilactobacillus_curvatus_ELA214061__testmultiplegenomes.RAST.CDS.1718 or Latilactobacillus_curvatus_ELA214061__testmultiplegenomes.RAST.CDS.1852

13. arsenobetaine transport in via ABC system
   Arsenobetaine [extracellular space] + ATP [cytosol] + H2O [cytosol] -> ADP [cytosol] + Arsenobetaine [cytosol] + H+ [cytosol] + phosphate [cytosol]
   Genes: (Latilactobacillus_curvatus_ELA214061__testmultiplegenomes.RAST.CDS.779 or Latilactobacillus_curvatus_ELA214061__testmultiplegenomes.RAST.CDS.1480) and (Latilactobacillus_curvatus_ELA214061__testmultiplegenomes.RAST.CDS.781 or Latilactobacillus_curvatus_ELA214061__testmultiplegenomes.RAST.CDS.1479) and (Latilactobacillus_curvatus_ELA214061__testmultiplegenomes.RAST.CDS.1479 or Latilactobacillus_curvatus_ELA214061__testmultiplegenomes.RAST.CDS.780)

14. L-aspartate reversible transport via proton symport
   L-aspartate [extracellular space] + H+ [extracellular space] <-> L-aspartate [cytosol] + H+ [cytosol]
   Genes: Latilactobacillus_curvatus_ELA214061__testmultiplegenomes.RAST.CDS.1768

15. Biotin Reversible Transport via Proton Symport
   Biotin [extracellular space] + H+ [extracellular space] <-> Biotin [cytosol] + H+ [cytosol]

16. Calcium transport via proton antiport, irreversible
   calcium(2+) [extracellular space] + H+ [cytosol] -> calcium(2+) [cytosol] + H+ [extracellular space]

17. cadmium transport out via ABC system, EC 3.6.3.3, 3.6.3.46
   ATP [cytosol] + Cadmium [cytosol] + H2O [cytosol] -> ADP [cytosol] + Cadmium [extracellular space] + H+ [cytosol] + phosphate [cytosol]
   Genes: Latilactobacillus_curvatus_ELA214061__testmultiplegenomes.RAST.CDS.1334 or Latilactobacillus_curvatus_ELA214061__testmultiplegenomes.RAST.CDS.693

18. cellobiose transport via PEPPyr PTS
   cellobiose [extracellular space] + Phosphoenolpyruvate [cytosol] -> 6-Phospho-beta-D-glucosyl-(1,4)-D-glucose [cytosol] + Pyruvate [cytosol]
   Genes: Latilactobacillus_curvatus_ELA214061__testmultiplegenomes.RAST.CDS.799 or Latilactobacillus_curvatus_ELA214061__testmultiplegenomes.RAST.CDS.1000 or (Latilactobacillus_curvatus_ELA214061__testmultiplegenomes.RAST.CDS.999 or Latilactobacillus_curvatus_ELA214061__testmultiplegenomes.RAST.CDS.374 or Latilactobacillus_curvatus_ELA214061__testmultiplegenomes.RAST.CDS.1078 or Latilactobacillus_curvatus_ELA214061__testmultiplegenomes.RAST.CDS.1329 or Latilactobacillus_curvatus_ELA214061__testmultiplegenomes.RAST.CDS.786 or Latilactobacillus_curvatus_ELA214061__testmultiplegenomes.RAST.CDS.1330) or Latilactobacillus_curvatus_ELA214061__testmultiplegenomes.RAST.CDS.1418

19. choline transport via ABC system
   ATP [cytosol] + Choline [extracellular space] + H2O [cytosol] -> ADP [cytosol] + Choline [cytosol] + H+ [cytosol] + phosphate [cytosol]
   Genes: Latilactobacillus_curvatus_ELA214061__testmultiplegenomes.RAST.CDS.1618 or Latilactobacillus_curvatus_ELA214061__testmultiplegenomes.RAST.CDS.1620 or Latilactobacillus_curvatus_ELA214061__testmultiplegenomes.RAST.CDS.1619 or Latilactobacillus_curvatus_ELA214061__testmultiplegenomes.RAST.CDS.1617

20. choline transport via proton symport, reversible
   Choline [extracellular space] + H+ [extracellular space] <-> Choline [cytosol] + H+ [cytosol]
   Genes: Latilactobacillus_curvatus_ELA214061__testmultiplegenomes.RAST.CDS.734

21. Choline ABC transport
   ATP [cytosol] + Choline sulfate [extracellular space] + H2O [cytosol] -> ADP [cytosol] + Choline sulfate [cytosol] + H+ [cytosol] + phosphate [cytosol]
   Genes: Latilactobacillus_curvatus_ELA214061__testmultiplegenomes.RAST.CDS.1620

22. chorismate transport in/out via proton symport
   chorismate [extracellular space] + H+ [extracellular space] <-> chorismate [cytosol] + H+ [cytosol]

23. Chloride/proton antiport
   2 Chloride [extracellular space] + H+ [cytosol] <-> 2 Chloride [cytosol] + H+ [extracellular space]
   Genes: Latilactobacillus_curvatus_ELA214061__testmultiplegenomes.RAST.CDS.1790

24. CO2 Transporter via Diffusion
   CO2 [extracellular space] <-> CO2 [cytosol]

25. cobalt transport in/out via permease (no H+)
   Co2+ [cytosol] <-> Co2+ [extracellular space]
   Genes: Latilactobacillus_curvatus_ELA214061__testmultiplegenomes.RAST.CDS.1737 or Latilactobacillus_curvatus_ELA214061__testmultiplegenomes.RAST.CDS.1624

26. cytosine transport in via proton symport
   cytosine [extracellular space] + H+ [extracellular space] -> cytosine [cytosol] + H+ [cytosol]
   Genes: Latilactobacillus_curvatus_ELA214061__testmultiplegenomes.RAST.CDS.278

27. Crotono-betaine ABC transport
   ATP [cytosol] + crotonobetaine [extracellular space] + H2O [cytosol] -> ADP [cytosol] + crotonobetaine [cytosol] + H+ [cytosol] + phosphate [cytosol]
   Genes: (Latilactobacillus_curvatus_ELA214061__testmultiplegenomes.RAST.CDS.1480 or Latilactobacillus_curvatus_ELA214061__testmultiplegenomes.RAST.CDS.779) and (Latilactobacillus_curvatus_ELA214061__testmultiplegenomes.RAST.CDS.1479 or Latilactobacillus_curvatus_ELA214061__testmultiplegenomes.RAST.CDS.781) and (Latilactobacillus_curvatus_ELA214061__testmultiplegenomes.RAST.CDS.780 or Latilactobacillus_curvatus_ELA214061__testmultiplegenomes.RAST.CDS.1479)

28. L-cysteine reversible transport via proton symport
   L-cysteine [extracellular space] + H+ [extracellular space] <-> L-cysteine [cytosol] + H+ [cytosol]

29. M-diaminopimelic acid ABC transport
   meso-2,6-Diaminoheptanedioate [extracellular space] + ATP [cytosol] + H2O [cytosol] -> meso-2,6-Diaminoheptanedioate [cytosol] + ADP [cytosol] + H+ [cytosol] + phosphate [cytosol]

30. Fatty acid (dodecanoate) transport via facilitated irreversible diffusion
   laurate [extracellular space] <-> laurate [cytosol]

31. D-Lactate Transport via Proton Symport
   H+ [extracellular space] + D-lactate [extracellular space] <-> H+ [cytosol] + D-lactate [cytosol]

32. ethanol reversible transport via proton symport
   Ethanol [extracellular space] + H+ [extracellular space] <-> Ethanol [cytosol] + H+ [cytosol]

33. iron (III) transport via ABC system, EC 3.6.3.30
   ATP [cytosol] + Fe3+ [extracellular space] + H2O [cytosol] -> ADP [cytosol] + Fe3+ [cytosol] + H+ [cytosol] + phosphate [cytosol]

34. Folate Transport via Proton Symport
   Folate [extracellular space] + H+ [extracellular space] <-> Folate [cytosol] + H+ [cytosol]

35. formate transport via diffusion
   Formate [extracellular space] <-> Formate [cytosol]

36. D-fructose transport via PEP:Pyr PTS
   D-Fructose [extracellular space] + Phosphoenolpyruvate [cytosol] -> D-Fructose 1-phosphate [cytosol] + Pyruvate [cytosol]
   Genes: Latilactobacillus_curvatus_ELA214061__testmultiplegenomes.RAST.CDS.1779 or Latilactobacillus_curvatus_ELA214061__testmultiplegenomes.RAST.CDS.1336 or Latilactobacillus_curvatus_ELA214061__testmultiplegenomes.RAST.CDS.1779 or Latilactobacillus_curvatus_ELA214061__testmultiplegenomes.RAST.CDS.1779

37. Galactitol transport via PEP:Pyr PTS
   galactitol [extracellular space] + Phosphoenolpyruvate [cytosol] -> Galactitol 1-phosphate [cytosol] + Pyruvate [cytosol]
   Genes: Latilactobacillus_curvatus_ELA214061__testmultiplegenomes.RAST.CDS.1336

38. D-glucosamine transport via PEP:Pyr PTS
   D-Glucosamine [extracellular space] + Phosphoenolpyruvate [cytosol] -> D-Glucosamine 6-phosphate [cytosol] + Pyruvate [cytosol]
   Genes: Latilactobacillus_curvatus_ELA214061__testmultiplegenomes.RAST.CDS.1336

39. gbbtn[c] ABC transport
   ATP [cytosol] + gamma-butyrobetaine [extracellular space] + H2O [cytosol] -> ADP [cytosol] + gamma-butyrobetaine [cytosol] + H+ [cytosol] + phosphate [cytosol]
   Genes: (Latilactobacillus_curvatus_ELA214061__testmultiplegenomes.RAST.CDS.1479 or Latilactobacillus_curvatus_ELA214061__testmultiplegenomes.RAST.CDS.780) and (Latilactobacillus_curvatus_ELA214061__testmultiplegenomes.RAST.CDS.781 or Latilactobacillus_curvatus_ELA214061__testmultiplegenomes.RAST.CDS.1479) and (Latilactobacillus_curvatus_ELA214061__testmultiplegenomes.RAST.CDS.779 or Latilactobacillus_curvatus_ELA214061__testmultiplegenomes.RAST.CDS.1480)

40. D-gluconate transport via proton symport, reversible
   D-gluconate [extracellular space] + H+ [extracellular space] <-> D-gluconate [cytosol] + H+ [cytosol]
   Genes: Latilactobacillus_curvatus_ELA214061__testmultiplegenomes.RAST.CDS.772

41. D-glucose transport via ABC system, EC 3.6.3.17
   ATP [cytosol] + D-glucose [extracellular space] + H2O [cytosol] -> ADP [cytosol] + D-glucose [cytosol] + H+ [cytosol] + phosphate [cytosol]
   Genes: Latilactobacillus_curvatus_ELA214061__testmultiplegenomes.RAST.CDS.1400

42. D-glucose transport via PEP:Pyr PTS
   D-glucose [extracellular space] + Phosphoenolpyruvate [cytosol] -> D-Glucose 6-phosphate [cytosol] + Pyruvate [cytosol]
   Genes: Latilactobacillus_curvatus_ELA214061__testmultiplegenomes.RAST.CDS.1336 or Latilactobacillus_curvatus_ELA214061__testmultiplegenomes.RAST.CDS.1337

43. D-glucose transport in via proton symport
   D-glucose [extracellular space] + H+ [extracellular space] -> D-glucose [cytosol] + H+ [cytosol]
   Genes: Latilactobacillus_curvatus_ELA214061__testmultiplegenomes.RAST.CDS.284

44. L-glutamine transport via ABC system, EC 3.6.3.21
   ATP [cytosol] + L-glutamine [extracellular space] + H2O [cytosol] -> ADP [cytosol] + L-glutamine [cytosol] + H+ [cytosol] + phosphate [cytosol]
   Genes: Latilactobacillus_curvatus_ELA214061__testmultiplegenomes.RAST.CDS.1364 or Latilactobacillus_curvatus_ELA214061__testmultiplegenomes.RAST.CDS.1364

45. L-glutamate transport via proton symport, reversible
   L-glutamate [extracellular space] + H+ [extracellular space] <-> L-glutamate [cytosol] + H+ [cytosol]
   Genes: Latilactobacillus_curvatus_ELA214061__testmultiplegenomes.RAST.CDS.1768

46. Glycine betaine transport via ABC system
   ATP [cytosol] + glycine betaine [extracellular space] + H2O [cytosol] -> ADP [cytosol] + glycine betaine [cytosol] + H+ [cytosol] + phosphate [cytosol]
   Genes: (Latilactobacillus_curvatus_ELA214061__testmultiplegenomes.RAST.CDS.779 or Latilactobacillus_curvatus_ELA214061__testmultiplegenomes.RAST.CDS.1480) or ((Latilactobacillus_curvatus_ELA214061__testmultiplegenomes.RAST.CDS.779 or Latilactobacillus_curvatus_ELA214061__testmultiplegenomes.RAST.CDS.1480) and (Latilactobacillus_curvatus_ELA214061__testmultiplegenomes.RAST.CDS.1479 or Latilactobacillus_curvatus_ELA214061__testmultiplegenomes.RAST.CDS.780) and (Latilactobacillus_curvatus_ELA214061__testmultiplegenomes.RAST.CDS.1479 or Latilactobacillus_curvatus_ELA214061__testmultiplegenomes.RAST.CDS.781))

47. Glycine betaine transport via proton symport, reversible
   glycine betaine [extracellular space] + H+ [extracellular space] <-> glycine betaine [cytosol] + H+ [cytosol]
   Genes: Latilactobacillus_curvatus_ELA214061__testmultiplegenomes.RAST.CDS.734

48. Gly-Cys ABC transporter
   ATP [cytosol] + Gly-Cys [extracellular space] + H2O [cytosol] -> ADP [cytosol] + Gly-Cys [cytosol] + H+ [cytosol] + phosphate [cytosol]
   Genes: Latilactobacillus_curvatus_ELA214061__testmultiplegenomes.RAST.CDS.125 or Latilactobacillus_curvatus_ELA214061__testmultiplegenomes.RAST.CDS.124

49. Glycerol Transport via Channel
   Glycerol [cytosol] <-> Glycerol [extracellular space]
   Genes: Latilactobacillus_curvatus_ELA214061__testmultiplegenomes.RAST.CDS.938 or Latilactobacillus_curvatus_ELA214061__testmultiplegenomes.RAST.CDS.176 or Latilactobacillus_curvatus_ELA214061__testmultiplegenomes.RAST.CDS.321

50. Glycine Reversible Transport via Proton Symport
   Glycine [extracellular space] + H+ [extracellular space] <-> Glycine [cytosol] + H+ [cytosol]

51. H2O Transport via Diffusion
   H2O [extracellular space] <-> H2O [cytosol]

52. Heme transport via ABC system, EC 3.6.3.41
   ATP [cytosol] + H2O [cytosol] + Protoheme [extracellular space] -> ADP [cytosol] + H+ [cytosol] + Protoheme [cytosol] + phosphate [cytosol]

53. Mercury (Hg+2) ABC transporter
   ATP [cytosol] + H2O [cytosol] + Hg2+ [cytosol] -> ADP [cytosol] + H+ [cytosol] + Hg2+ [extracellular space] + phosphate [cytosol]
   Genes: Latilactobacillus_curvatus_ELA214061__testmultiplegenomes.RAST.CDS.1334 or Latilactobacillus_curvatus_ELA214061__testmultiplegenomes.RAST.CDS.693

54. L-histidine reversible transport via proton symport
   H+ [extracellular space] + L-histidine [extracellular space] <-> H+ [cytosol] + L-histidine [cytosol]

55. L-isoleucine reversible transport via proton symport
   H+ [extracellular space] + L-isoleucine [extracellular space] <-> H+ [cytosol] + L-isoleucine [cytosol]

56. potassium transport via uniport reversible (facilitated diffusion)
   potassium [extracellular space] <-> potassium [cytosol]

57. potassium irreversible transport  via proton symport
   H+ [extracellular space] + potassium [extracellular space] -> H+ [cytosol] + potassium [cytosol]
   Genes: Latilactobacillus_curvatus_ELA214061__testmultiplegenomes.RAST.CDS.325

58. L-leucine reversible transport via proton symport
   H+ [extracellular space] + L-leucine [extracellular space] <-> H+ [cytosol] + L-leucine [cytosol]

59. maltose transport via ABC system, EC 3.6.3.19
   ATP [cytosol] + H2O [cytosol] + Maltose [extracellular space] -> ADP [cytosol] + H+ [cytosol] + Maltose [cytosol] + phosphate [cytosol]
   Genes: Latilactobacillus_curvatus_ELA214061__testmultiplegenomes.RAST.CDS.1400

60. maltose transport via PEP:Pyr PTS
   Maltose [extracellular space] + Phosphoenolpyruvate [cytosol] -> Maltose 6-phosphate [cytosol] + Pyruvate [cytosol]
   Genes: Latilactobacillus_curvatus_ELA214061__testmultiplegenomes.RAST.CDS.1336

61. D-mannose transport via PEP:Pyr PTS
   D-Mannose [extracellular space] + Phosphoenolpyruvate [cytosol] -> D-Mannose 6-phosphate [cytosol] + Pyruvate [cytosol]
   Genes: Latilactobacillus_curvatus_ELA214061__testmultiplegenomes.RAST.CDS.1696 or (Latilactobacillus_curvatus_ELA214061__testmultiplegenomes.RAST.CDS.1336 and Latilactobacillus_curvatus_ELA214061__testmultiplegenomes.RAST.CDS.211) or Latilactobacillus_curvatus_ELA214061__testmultiplegenomes.RAST.CDS.211 or Latilactobacillus_curvatus_ELA214061__testmultiplegenomes.RAST.CDS.1698 or Latilactobacillus_curvatus_ELA214061__testmultiplegenomes.RAST.CDS.1698 or (Latilactobacillus_curvatus_ELA214061__testmultiplegenomes.RAST.CDS.211 or Latilactobacillus_curvatus_ELA214061__testmultiplegenomes.RAST.CDS.1697)

62. D-methionine transport via ABC system
   ATP [cytosol] + H2O [cytosol] + D-Methionine [extracellular space] -> ADP [cytosol] + H+ [cytosol] + D-Methionine [cytosol] + phosphate [cytosol]
   Genes: Latilactobacillus_curvatus_ELA214061__testmultiplegenomes.RAST.CDS.1670 and Latilactobacillus_curvatus_ELA214061__testmultiplegenomes.RAST.CDS.1671

63. L-methionine S-oxide transport via ABC system
   ATP [cytosol] + H2O [cytosol] + L-Methionine Sulfoxide [extracellular space] -> ADP [cytosol] + H+ [cytosol] + L-Methionine Sulfoxide [cytosol] + phosphate [cytosol]
   Genes: Latilactobacillus_curvatus_ELA214061__testmultiplegenomes.RAST.CDS.1671 and Latilactobacillus_curvatus_ELA214061__testmultiplegenomes.RAST.CDS.1670

64. L-methionine R-oxide transport via ABC system
   ATP [cytosol] + H2O [cytosol] + L-methionine-R-sulfoxide [extracellular space] -> ADP [cytosol] + H+ [cytosol] + L-methionine-R-sulfoxide [cytosol] + phosphate [cytosol]
   Genes: Latilactobacillus_curvatus_ELA214061__testmultiplegenomes.RAST.CDS.1671 and Latilactobacillus_curvatus_ELA214061__testmultiplegenomes.RAST.CDS.1670

65. L-methionine transport via ABC system
   ATP [cytosol] + H2O [cytosol] + L-methionine [extracellular space] -> ADP [cytosol] + H+ [cytosol] + L-methionine [cytosol] + phosphate [cytosol]
   Genes: (Latilactobacillus_curvatus_ELA214061__testmultiplegenomes.RAST.CDS.1671 and Latilactobacillus_curvatus_ELA214061__testmultiplegenomes.RAST.CDS.1670) or Latilactobacillus_curvatus_ELA214061__testmultiplegenomes.RAST.CDS.1672

66. mannitol transport via PEP:Pyr PTS
   D-Mannitol [extracellular space] + Phosphoenolpyruvate [cytosol] -> D-Mannitol 1-phosphate [cytosol] + Pyruvate [cytosol]
   Genes: Latilactobacillus_curvatus_ELA214061__testmultiplegenomes.RAST.CDS.1336

67. manganese transport via ABC system, EC 3.6.3.35
   ATP [cytosol] + H2O [cytosol] + Mn2+ [extracellular space] -> ADP [cytosol] + H+ [cytosol] + Mn2+ [cytosol] + phosphate [cytosol]
   Genes: Latilactobacillus_curvatus_ELA214061__testmultiplegenomes.RAST.CDS.1230 and Latilactobacillus_curvatus_ELA214061__testmultiplegenomes.RAST.CDS.1229 and Latilactobacillus_curvatus_ELA214061__testmultiplegenomes.RAST.CDS.1228

68. manganese transport in via proton symport
   H+ [extracellular space] + Mn2+ [extracellular space] -> H+ [cytosol] + Mn2+ [cytosol]
   Genes: Latilactobacillus_curvatus_ELA214061__testmultiplegenomes.RAST.CDS.723 or Latilactobacillus_curvatus_ELA214061__testmultiplegenomes.RAST.CDS.773

69. Uptake of Nicotinic Acid
   Nicotinate [extracellular space] -> Nicotinate [cytosol]

70. Sodium Proton Antiporter (H:Na Is 1:1)
   H+ [extracellular space] + Sodium [cytosol] <-> H+ [cytosol] + Sodium [extracellular space]
   Genes: (Latilactobacillus_curvatus_ELA214061__testmultiplegenomes.RAST.CDS.571 or Latilactobacillus_curvatus_ELA214061__testmultiplegenomes.RAST.CDS.1386) or (Latilactobacillus_curvatus_ELA214061__testmultiplegenomes.RAST.CDS.1386 or Latilactobacillus_curvatus_ELA214061__testmultiplegenomes.RAST.CDS.571) or Latilactobacillus_curvatus_ELA214061__testmultiplegenomes.RAST.CDS.552 or Latilactobacillus_curvatus_ELA214061__testmultiplegenomes.RAST.CDS.1095 or Latilactobacillus_curvatus_ELA214061__testmultiplegenomes.RAST.CDS.1618 or Latilactobacillus_curvatus_ELA214061__testmultiplegenomes.RAST.CDS.1619 or Latilactobacillus_curvatus_ELA214061__testmultiplegenomes.RAST.CDS.1617 or Latilactobacillus_curvatus_ELA214061__testmultiplegenomes.RAST.CDS.1356

71. Transport of Ammonium ion
   Ammonium [extracellular space] <-> Ammonium [cytosol]

72. O2 transport in via diffusion
   O2 [extracellular space] -> O2 [cytosol]

73. Lead (Pb+2) ABC transporter
   ATP [cytosol] + H2O [cytosol] + Lead [cytosol] -> ADP [cytosol] + H+ [cytosol] + Lead [extracellular space] + phosphate [cytosol]
   Genes: Latilactobacillus_curvatus_ELA214061__testmultiplegenomes.RAST.CDS.1334 or Latilactobacillus_curvatus_ELA214061__testmultiplegenomes.RAST.CDS.693

74. L-phenylalanine reversible transport via proton symport
   H+ [extracellular space] + L-phenylalanine [extracellular space] <-> H+ [cytosol] + L-phenylalanine [cytosol]

75. phosphate transport via ABC system, EC 3.6.3.27
   ATP [cytosol] + H2O [cytosol] + phosphate [extracellular space] -> ADP [cytosol] + H+ [cytosol] + 2 phosphate [cytosol]
   Genes: (Latilactobacillus_curvatus_ELA214061__testmultiplegenomes.RAST.CDS.1033 or Latilactobacillus_curvatus_ELA214061__testmultiplegenomes.RAST.CDS.971) or Latilactobacillus_curvatus_ELA214061__testmultiplegenomes.RAST.CDS.972 or (Latilactobacillus_curvatus_ELA214061__testmultiplegenomes.RAST.CDS.974 or Latilactobacillus_curvatus_ELA214061__testmultiplegenomes.RAST.CDS.975) or (Latilactobacillus_curvatus_ELA214061__testmultiplegenomes.RAST.CDS.1115 or Latilactobacillus_curvatus_ELA214061__testmultiplegenomes.RAST.CDS.1089 or Latilactobacillus_curvatus_ELA214061__testmultiplegenomes.RAST.CDS.339) or Latilactobacillus_curvatus_ELA214061__testmultiplegenomes.RAST.CDS.973

76. Pantothenate reversible transport via proton symport
   H+ [extracellular space] + (R)-Pantothenate [extracellular space] <-> H+ [cytosol] + (R)-Pantothenate [cytosol]

77. L-Proline Reversible Transport via Proton Symport
   H+ [extracellular space] + L-proline [extracellular space] <-> H+ [cytosol] + L-proline [cytosol]

78. Putrescine-ABC transport, EC 3.6.3.31
   ATP [cytosol] + H2O [cytosol] + Putrescine [extracellular space] -> ADP [cytosol] + H+ [cytosol] + phosphate [cytosol] + Putrescine [cytosol]
   Genes: Latilactobacillus_curvatus_ELA214061__testmultiplegenomes.RAST.CDS.546 or Latilactobacillus_curvatus_ELA214061__testmultiplegenomes.RAST.CDS.547 or Latilactobacillus_curvatus_ELA214061__testmultiplegenomes.RAST.CDS.544 or Latilactobacillus_curvatus_ELA214061__testmultiplegenomes.RAST.CDS.545

79. Transport of Pyridoxal
   Pyridoxal [extracellular space] <-> Pyridoxal [cytosol]

80. riboflavin transport in via proton symport reversible
   H+ [extracellular space] + Riboflavin [extracellular space] <-> H+ [cytosol] + Riboflavin [cytosol]
   Genes: Latilactobacillus_curvatus_ELA214061__testmultiplegenomes.RAST.CDS.643

81. D-ribose transport via ABC system, EC 3.6.3.17
   ATP [cytosol] + H2O [cytosol] + D-ribose [extracellular space] -> ADP [cytosol] + H+ [cytosol] + phosphate [cytosol] + D-ribose [cytosol]
   Genes: Latilactobacillus_curvatus_ELA214061__testmultiplegenomes.RAST.CDS.1272 or Latilactobacillus_curvatus_ELA214061__testmultiplegenomes.RAST.CDS.1273

82. salicin transport via PEP:Pyr PTS
   Phosphoenolpyruvate [cytosol] + Salicin [extracellular space] -> Pyruvate [cytosol] + Salicin 6-phosphate [cytosol]
   Genes: Latilactobacillus_curvatus_ELA214061__testmultiplegenomes.RAST.CDS.1336

83. D sorbitol transport via PEPPyr PTS
   Phosphoenolpyruvate [cytosol] + D-glucitol [extracellular space] -> Pyruvate [cytosol] + D-Sorbitol 6-phosphate [cytosol]
   Genes: Latilactobacillus_curvatus_ELA214061__testmultiplegenomes.RAST.CDS.1336

84. Siroheme transport via ABC system
   ATP [cytosol] + H2O [cytosol] + Siroheme [extracellular space] -> ADP [cytosol] + H+ [cytosol] + phosphate [cytosol] + Siroheme [cytosol]

85. sulfate transport in via proton symport
   H+ [extracellular space] + sulfate [extracellular space] <-> H+ [cytosol] + sulfate [cytosol]

86. spermidine transport via ABC system, EC 3.6.3.31
   ATP [cytosol] + H2O [cytosol] + Spermidine [extracellular space] -> ADP [cytosol] + H+ [cytosol] + phosphate [cytosol] + Spermidine [cytosol]
   Genes: Latilactobacillus_curvatus_ELA214061__testmultiplegenomes.RAST.CDS.546 or Latilactobacillus_curvatus_ELA214061__testmultiplegenomes.RAST.CDS.547 or Latilactobacillus_curvatus_ELA214061__testmultiplegenomes.RAST.CDS.544 or Latilactobacillus_curvatus_ELA214061__testmultiplegenomes.RAST.CDS.545

87. succinate transport via proton symport
   H+ [extracellular space] + Succinate [extracellular space] <-> H+ [cytosol] + Succinate [cytosol]

88. sucrose transport via PEP:Pyr PTS
   Phosphoenolpyruvate [cytosol] + Sucrose [extracellular space] -> Pyruvate [cytosol] + Sucrose 6-phosphate [cytosol]
   Genes: Latilactobacillus_curvatus_ELA214061__testmultiplegenomes.RAST.CDS.1336

89. Thiamine Transport in via Proton Antiport
   H+ [cytosol] + Thiamin [extracellular space] <-> H+ [extracellular space] + Thiamin [cytosol]
   Genes: Latilactobacillus_curvatus_ELA214061__testmultiplegenomes.RAST.CDS.278

90. L-threonine reversible transport via proton symport
   H+ [extracellular space] + L-threonine [extracellular space] <-> H+ [cytosol] + L-threonine [cytosol]

91. trehalose transport via PEP:Pyr PTS, EC 2.7.1.69
   Phosphoenolpyruvate [cytosol] + Trehalose [extracellular space] -> Pyruvate [cytosol] + alpha,alpha-Trehalose 6-phosphate [cytosol]
   Genes: (Latilactobacillus_curvatus_ELA214061__testmultiplegenomes.RAST.CDS.290 or Latilactobacillus_curvatus_ELA214061__testmultiplegenomes.RAST.CDS.289) or (Latilactobacillus_curvatus_ELA214061__testmultiplegenomes.RAST.CDS.289 or Latilactobacillus_curvatus_ELA214061__testmultiplegenomes.RAST.CDS.290) or (Latilactobacillus_curvatus_ELA214061__testmultiplegenomes.RAST.CDS.289 or Latilactobacillus_curvatus_ELA214061__testmultiplegenomes.RAST.CDS.290) or Latilactobacillus_curvatus_ELA214061__testmultiplegenomes.RAST.CDS.1336

92. L-tryptophan reversible transport via proton symport
   H+ [extracellular space] + L-tryptophan [extracellular space] <-> H+ [cytosol] + L-tryptophan [cytosol]

93. Tetradecanoate transport via proton symport
   H+ [extracellular space] + tetradecanoate (n-C14:0) [extracellular space] -> H+ [cytosol] + tetradecanoate (n-C14:0) [cytosol]

94. L-tyrosine reversible transport via proton symport
   H+ [extracellular space] + L-tyrosine [extracellular space] <-> H+ [cytosol] + L-tyrosine [cytosol]

95. uracil transport in via proton symport
   H+ [extracellular space] + uracil [extracellular space] -> H+ [cytosol] + uracil [cytosol]
   Genes: Latilactobacillus_curvatus_ELA214061__testmultiplegenomes.RAST.CDS.278 or Latilactobacillus_curvatus_ELA214061__testmultiplegenomes.RAST.CDS.713 or Latilactobacillus_curvatus_ELA214061__testmultiplegenomes.RAST.CDS.713

96. L-valine reversible transport via proton symport
   H+ [extracellular space] + L-valine [extracellular space] <-> H+ [cytosol] + L-valine [cytosol]

97. xanthine transport in via proton symport
   H+ [extracellular space] + Xanthine [extracellular space] <-> H+ [cytosol] + Xanthine [cytosol]
   Genes: Latilactobacillus_curvatus_ELA214061__testmultiplegenomes.RAST.CDS.775 or Latilactobacillus_curvatus_ELA214061__testmultiplegenomes.RAST.CDS.1532

98. zinc transport via ABC system, EC 3.6.3.5
   ATP [cytosol] + H2O [cytosol] + Zinc [extracellular space] -> ADP [cytosol] + H+ [cytosol] + phosphate [cytosol] + Zinc [cytosol]
   Genes: Latilactobacillus_curvatus_ELA214061__testmultiplegenomes.RAST.CDS.755 or Latilactobacillus_curvatus_ELA214061__testmultiplegenomes.RAST.CDS.757 or Latilactobacillus_curvatus_ELA214061__testmultiplegenomes.RAST.CDS.756

99. Copper transport via ABC system, EC 3.6.3.4
   ATP [cytosol] + Cu2+ [extracellular space] + H2O [cytosol] -> ADP [cytosol] + Cu2+ [cytosol] + H+ [cytosol] + phosphate [cytosol]
   Genes: Latilactobacillus_curvatus_ELA214061__testmultiplegenomes.RAST.CDS.1334 or Latilactobacillus_curvatus_ELA214061__testmultiplegenomes.RAST.CDS.693

100. Copper export via ATPase, EC 3.6.3, 3.6.3.4
   ATP [cytosol] + Cu2+ [cytosol] + H2O [cytosol] -> ADP [cytosol] + Cu2+ [extracellular space] + H+ [cytosol] + phosphate [cytosol]
   Genes: Latilactobacillus_curvatus_ELA214061__testmultiplegenomes.RAST.CDS.693 or Latilactobacillus_curvatus_ELA214061__testmultiplegenomes.RAST.CDS.1334

101. L-lysine reversible transport via proton symport
   H+ [extracellular space] + L-lysine [extracellular space] <-> H+ [cytosol] + L-lysine [cytosol]
   Genes: Latilactobacillus_curvatus_ELA214061__testmultiplegenomes.RAST.CDS.824

102. L-lysine transport out via proton antiport (cytoplasm to extracellular)
   H+ [extracellular space] + L-lysine [cytosol] -> H+ [cytosol] + L-lysine [extracellular space]

103. magnesium transport via ABC system, EC 3.6.3.2
   ATP [cytosol] + H2O [cytosol] + magnesium [extracellular space] -> ADP [cytosol] + H+ [cytosol] + magnesium [cytosol] + phosphate [cytosol]

104. magnesium transport in/out via permease (no H+)
   magnesium [cytosol] <-> magnesium [extracellular space]
   Genes: Latilactobacillus_curvatus_ELA214061__testmultiplegenomes.RAST.CDS.1624 or Latilactobacillus_curvatus_ELA214061__testmultiplegenomes.RAST.CDS.1737